Cholesterol metabolism in an organism or community that the file does not name
Subsystem of Model Exported from COBRA Toolbox (Apolinario8/UC_projeto), a genome-scale metabolic model of an organism or community that the file does not name. It holds 5 reactions and 6 genes.
The model file names no subsystems; reactions are grouped by the subsystem or pathway that their identifiers have in BiGG, VMH, KEGG or MetaCyc, so a group may be only a fragment of its pathway.

- Zymostenol -> Lathosterol in the cytoplasm. 5alpha-cholest-7-en-3beta-ol delta7-delta8-isomerase (EC 5.3.3.5), encoded by COBRAProtein123 [maker_Scaffold_459-snap-gene-0.192] or COBRAProtein122 [augustus_masked_Scaffold_234-abinit-gene-0.31].
- H+ + Lathosterol + NADPH + O2 -> Cholesta-5,7-dien-3beta-ol + 2 H2O + NADP+ in the cytoplasm. lathosterol, NADPH:oxygen 5-oxidoreductase (EC 1.14.21.6), encoded by COBRAProtein140 [maker_Scaffold_474-augustus-gene-0.106].
- Desmosterol + H+ + NADPH -> Cholesterol + NADP+ in the cytoplasm. desmosterol reductase (EC 1.3.1.72), encoded by COBRAProtein124 [maker_Scaffold_1378-augustus-gene-0.49].
- 2 H+ + Lanosterol + 3 NADPH + 3 O2 <-> 4,4-Dimethyl-5alpha-cholesta-8,14,24-trien-3beta-ol + Formate + 4 H2O + 3 NADP+ in the cytoplasm. lanosterol,NADPH:oxygen oxidoreductase (14-methyl cleaving), encoded by COBRAProtein139 [maker_Scaffold_1389-augustus-gene-0.53].
- H+ + NADPH + O2 + Squalene <-> H2O + NADP+ + (S)-Squalene-2,3-epoxide in the cytoplasm. squalene monooxygenase (EC 1.14.13.132, 1.14.14.17, 1.14.99.7), encoded by COBRAProtein144 [maker_Scaffold_955-augustus-gene-0.102].

Genes: COBRAProtein123, COBRAProtein122, COBRAProtein124, COBRAProtein139, COBRAProtein140, COBRAProtein144